One subsystem of Pseudomonas_fluorescens_SBW25_SEED_model (auz107/DS_Lab), a genome-scale metabolic model of Pseudomonas fluorescens: 5 reactions and 5 genes.
The model file names no subsystems; reactions are grouped by the subsystem or pathway that their identifiers have in BiGG, VMH, KEGG or MetaCyc, so a group may be only a fragment of its pathway.

reaction | equation | compartment | EC | gene rule | PMID
L-Tryptophan:oxygen 2-oxidoreductase(decarboxylating) | L-Tryptophan + O2 -> H2O + CO2 + Indole-3-acetamide | cytosol_0 | 1.13.12.3 | kb|g.392.peg.1932 | -
Indole-3-acetamide amidohydrolase | H2O + Indole-3-acetamide -> NH3 + Indoleacetate | cytosol_0 | 3.5.1.4 | kb|g.392.peg.1082 | -
3-Hydroxy-L-kynurenine hydrolase | H2O + 3-Hydroxy-L-kynurenine -> H+ + 3-Hydroxyanthranilate + L-Alanine | cytosol_0 | 3.7.1.3 | kb|g.392.peg.4100 | -
L-tryptophan:oxygen 2,3-oxidoreductase (decyclizing) | L-Tryptophan + O2 -> N-Formylkynurenine | cytosol_0 | 1.13.11.11 | kb|g.392.peg.4365 | -
N-Formyl-L-kynurenine amidohydrolase | H2O + N-Formylkynurenine <-> H+ + L-Kynurenine + Formate | cytosol_0 | 3.5.1.9 | kb|g.392.peg.4417 | -

Genes: kb|g.392.peg.4417, kb|g.392.peg.1082, kb|g.392.peg.1932, kb|g.392.peg.4100, kb|g.392.peg.4365

Subsystem: Tryptophan metabolism